# Biosynthesis of cofactors - Coprobacter secundus subsp. similis
KEGG pathway copr01240
Organism: Coprobacter secundus subsp. similis (Prokaryotes > Bacteria > Bacteroidota > Coprobacter)
Derived from the reference map by orthology, which does not show that the pathway is active here.
Class: Pathway map

## Riboflavin biosynthesis, plants and bacteria, GTP => riboflavin/FMN/FAD (module M00125, complete in this genome)
1) GTP => 2,5-Diamino-6-(5-phospho-D-ribosylamino)pyrimidin-4(3H)-one. GTP + 4 H2O <=> Formate + 2,5-Diamino-6-(5-phospho-D-ribosylamino)pyrimidin-4(3H)-one + 2 Orthophosphate (R00425, EC 3.5.4.25). Catalysed by 3,4-dihydroxy 2-butanone 4-phosphate synthase / GTP cyclohydrolase II: ribBA (Cop2CBH44_26760).
2) 2,5-Diamino-6-(5-phospho-D-ribosylamino)pyrimidin-4(3H)-one => 5-Amino-6-(5'-phosphoribosylamino)uracil. 2,5-Diamino-6-(5-phospho-D-ribosylamino)pyrimidin-4(3H)-one + H2O <=> 5-Amino-6-(5'-phosphoribosylamino)uracil + Ammonia (R03459, EC 3.5.4.26). Catalysed by diaminohydroxyphosphoribosylaminopyrimidine deaminase / 5-amino-6-(5-phosphoribosylamino)uracil reductase: Cop2CBH44_25550.
3) 5-Amino-6-(5'-phosphoribosylamino)uracil => 5-Amino-6-(5'-phospho-D-ribitylamino)uracil. 5-Amino-6-(5'-phospho-D-ribitylamino)uracil + NADP+ <=> 5-Amino-6-(5'-phosphoribosylamino)uracil + NADPH + H+ (R03458, EC 1.1.1.193). Catalysed by diaminohydroxyphosphoribosylaminopyrimidine deaminase / 5-amino-6-(5-phosphoribosylamino)uracil reductase: Cop2CBH44_25550.
4) 5-Amino-6-(5'-phospho-D-ribitylamino)uracil => 5-Amino-6-(1-D-ribitylamino)uracil. 5-Amino-6-(5'-phospho-D-ribitylamino)uracil + H2O <=> 5-Amino-6-(1-D-ribitylamino)uracil + Orthophosphate (R07280, EC 3.1.3.104). Catalysed by 5-amino-6-(5-phospho-D-ribitylamino)uracil phosphatase: Cop2CBH44_24290.
5) New starting compound: D-Ribulose 5-phosphate => L-3,4-Dihydroxybutan-2-one 4-phosphate. D-Ribulose 5-phosphate <=> L-3,4-Dihydroxybutan-2-one 4-phosphate + Formate (R07281, EC 4.1.99.12). Catalysed by 3,4-dihydroxy 2-butanone 4-phosphate synthase / GTP cyclohydrolase II: ribBA.
6) 5-Amino-6-(1-D-ribitylamino)uracil + L-3,4-Dihydroxybutan-2-one 4-phosphate => 6,7-Dimethyl-8-(D-ribityl)lumazine. 5-Amino-6-(1-D-ribitylamino)uracil + L-3,4-Dihydroxybutan-2-one 4-phosphate <=> 6,7-Dimethyl-8-(D-ribityl)lumazine + 2 H2O + Orthophosphate (R04457, EC 2.5.1.78). Catalysed by 6,7-dimethyl-8-ribityllumazine synthase: ribH (Cop2CBH44_24950).
7) 6,7-Dimethyl-8-(D-ribityl)lumazine => Riboflavin. 2 6,7-Dimethyl-8-(D-ribityl)lumazine <=> Riboflavin + 5-Amino-6-(1-D-ribitylamino)uracil (R00066, EC 2.5.1.9). Catalysed by riboflavin synthase: Cop2CBH44_14680.
8) Riboflavin => FMN. ATP + Riboflavin <=> ADP + FMN (R00549, EC 2.7.1.26). Catalysed by riboflavin kinase / FMN adenylyltransferase: Cop2CBH44_24540.
9) FMN => FAD. ATP + FMN <=> Diphosphate + FAD (R00161, EC 2.7.7.2). Catalysed by riboflavin kinase / FMN adenylyltransferase: Cop2CBH44_24540.

## Tetrahydrofolate biosynthesis, GTP => THF (module M00126, complete in this genome)
1) GTP => Formamidopyrimidine nucleoside triphosphate. GTP + H2O <=> Formamidopyrimidine nucleoside triphosphate (R00428, EC 3.5.4.16). Catalysed by GTP cyclohydrolase IA: folE (Cop2CBH44_09720).
2) Formamidopyrimidine nucleoside triphosphate => 2,5-Diaminopyrimidine nucleoside triphosphate. Formamidopyrimidine nucleoside triphosphate + H2O <=> 2,5-Diaminopyrimidine nucleoside triphosphate + Formate (R05046, EC 3.5.4.16). Catalysed by GTP cyclohydrolase IA: folE.
3) 2,5-Diaminopyrimidine nucleoside triphosphate <=> 2,5-Diamino-6-(5'-triphosphoryl-3',4'-trihydroxy-2'-oxopentyl)-amino-4-oxopyrimidine (R05048, EC 3.5.4.16). Catalysed by GTP cyclohydrolase IA: folE.
4) 2,5-Diamino-6-(5'-triphosphoryl-3',4'-trihydroxy-2'-oxopentyl)-amino-4-oxopyrimidine => 7,8-Dihydroneopterin 3'-triphosphate. 7,8-Dihydroneopterin 3'-triphosphate + H2O <=> 2,5-Diamino-6-(5'-triphosphoryl-3',4'-trihydroxy-2'-oxopentyl)-amino-4-oxopyrimidine (R04639, EC 3.5.4.16). Catalysed by GTP cyclohydrolase IA: folE.
5) 7,8-Dihydroneopterin 3'-triphosphate => Dihydroneopterin phosphate. Reaction R04638. No gene is listed for this step.
6) Dihydroneopterin phosphate => 7,8-Dihydroneopterin. Reaction R04621. No gene is listed for this step.
Alternative to steps 5-6: 7,8-Dihydroneopterin 3'-triphosphate => 7,8-Dihydroneopterin. 7,8-Dihydroneopterin 3'-triphosphate + 3 H2O <=> 7,8-Dihydroneopterin + 3 Orthophosphate (R04620, EC 3.1.3.1). Catalysed by alkaline phosphatase: Cop2CBH44_02100, Cop2CBH44_09690, Cop2CBH44_21980.
7) 7,8-Dihydroneopterin => 6-(Hydroxymethyl)-7,8-dihydropterin. 7,8-Dihydroneopterin <=> Glycolaldehyde + 6-(Hydroxymethyl)-7,8-dihydropterin (R03504, EC 4.1.2.25). Catalysed by 7,8-dihydroneopterin aldolase/epimerase/oxygenase: Cop2CBH44_16570.
8) 6-(Hydroxymethyl)-7,8-dihydropterin => 6-Hydroxymethyl-7,8-dihydropterin diphosphate. ATP + 6-(Hydroxymethyl)-7,8-dihydropterin <=> AMP + 6-Hydroxymethyl-7,8-dihydropterin diphosphate (R03503, EC 2.7.6.3). Catalysed by 2-amino-4-hydroxy-6-hydroxymethyldihydropteridine diphosphokinase: Cop2CBH44_12320, Cop2CBH44_22660.
9) From the product of step 7: 6-(Hydroxymethyl)-7,8-dihydropterin => Dihydropteroate. 6-(Hydroxymethyl)-7,8-dihydropterin + 4-Aminobenzoate <=> Dihydropteroate + H2O (R03066, EC 2.5.1.15). Catalysed by dihydropteroate synthase: Cop2CBH44_18560.
10) From the product of step 8: 6-Hydroxymethyl-7,8-dihydropterin diphosphate => Dihydropteroate. 6-Hydroxymethyl-7,8-dihydropterin diphosphate + 4-Aminobenzoate <=> Diphosphate + Dihydropteroate (R03067, EC 2.5.1.15). Catalysed by dihydropteroate synthase: Cop2CBH44_18560.
11) Dihydropteroate => Dihydrofolate. ATP + Dihydropteroate + L-Glutamate <=> ADP + Orthophosphate + Dihydrofolate (R02237, EC 6.3.2.12, 6.3.2.17). Catalysed by dihydrofolate synthase / folylpolyglutamate synthase: Cop2CBH44_10260.
12) Dihydrofolate <=> Tetrahydrofolate. Tetrahydrofolate + NAD+ <=> Dihydrofolate + NADH + H+ (R00936, EC 1.5.1.3). Catalysed by dihydrofolate reductase: Cop2CBH44_30080. Alternatively: Tetrahydrofolate + NADP+ <=> Dihydrofolate + NADPH + H+ (R00939, EC 1.5.1.3). Catalysed by dihydrofolate reductase: Cop2CBH44_30080.

## De novo pyrimidine biosynthesis, glutamine (+ PRPP) => UMP (module M00051, complete in this genome)
1) L-Glutamine => Carbamoyl phosphate. 2 ATP + L-Glutamine + HCO3- + H2O <=> 2 ADP + Orthophosphate + L-Glutamate + Carbamoyl phosphate (R00575, EC 6.3.5.5). Catalysed by carbamoyl-phosphate synthase large subunit: Cop2CBH44_05400, Cop2CBH44_12500, Cop2CBH44_15800, Cop2CBH44_22090; carbamoyl-phosphate synthase small subunit: carA (Cop2CBH44_05410).
2) Carbamoyl phosphate => N-Carbamoyl-L-aspartate. Carbamoyl phosphate + L-Aspartate <=> Orthophosphate + N-Carbamoyl-L-aspartate (R01397, EC 2.1.3.2). Catalysed by aspartate carbamoyltransferase catalytic subunit: pyrB (Cop2CBH44_29640); aspartate carbamoyltransferase regulatory subunit: pyrI (Cop2CBH44_29630).
3) N-Carbamoyl-L-aspartate => (S)-Dihydroorotate. (S)-Dihydroorotate + H2O <=> N-Carbamoyl-L-aspartate (R01993, EC 3.5.2.3). Catalysed by dihydroorotase: pyrC1 (Cop2CBH44_15450).
4) (S)-Dihydroorotate => Orotate. (S)-Dihydroorotate + Fumarate <=> Orotate + Succinate (R01867, EC 1.3.98.1). Catalysed by dihydroorotate dehydrogenase (fumarate): Cop2CBH44_28640. Alternatively: (S)-Dihydroorotate + NAD+ <=> Orotate + H+ + NADH (R01869, EC 1.3.1.14). Catalysed by dihydroorotate dehydrogenase electron transfer subunit: pyrK (Cop2CBH44_05770); dihydroorotate dehydrogenase (NAD+) catalytic subunit: pyrD (Cop2CBH44_05760).
5) Orotate + 5-Phospho-alpha-D-ribose 1-diphosphate => Orotidine 5'-phosphate. Orotidine 5'-phosphate + Diphosphate <=> Orotate + 5-Phospho-alpha-D-ribose 1-diphosphate (R01870, EC 2.4.2.10). Catalysed by orotate phosphoribosyltransferase: pyrE (Cop2CBH44_25510).
6) Orotidine 5'-phosphate => UMP. Orotidine 5'-phosphate <=> UMP + CO2 (R00965, EC 4.1.1.23). Catalysed by orotidine-5'-phosphate decarboxylase: pyrF (Cop2CBH44_06940).

## NAD biosynthesis, aspartate => quinolinate => NAD (module M00115, complete in this genome)
1) L-Aspartate => Iminoaspartate. L-Aspartate + Oxygen <=> Iminoaspartate + Hydrogen peroxide (R00481, EC 1.4.3.16). Catalysed by L-aspartate oxidase: Cop2CBH44_22390.
2) Iminoaspartate => Quinolinate. Quinolinate + 2 H2O + Orthophosphate <=> Iminoaspartate + Glycerone phosphate (R04292, EC 2.5.1.72). Catalysed by quinolinate synthase: nadA (Cop2CBH44_22780).
3) Quinolinate => Nicotinate D-ribonucleotide. Nicotinate D-ribonucleotide + Diphosphate + CO2 <=> Quinolinate + 5-Phospho-alpha-D-ribose 1-diphosphate (R03348, EC 2.4.2.19). Catalysed by nicotinate-nucleotide pyrophosphorylase (carboxylating): Cop2CBH44_04000.
4) Nicotinate D-ribonucleotide => Deamino-NAD+. ATP + Nicotinate D-ribonucleotide <=> Diphosphate + Deamino-NAD+ (R03005, EC 2.7.7.18). Catalysed by nicotinate-nucleotide adenylyltransferase: nadD (Cop2CBH44_12860).
5) Deamino-NAD+ => NAD+. ATP + Deamino-NAD+ + L-Glutamine + H2O <=> AMP + Diphosphate + NAD+ + L-Glutamate (R00257, EC 6.3.5.1). Catalysed by NAD+ synthase (glutamine-hydrolysing): nadE (Cop2CBH44_05120).

## Coenzyme A biosynthesis, pantothenate => CoA (module M00120, complete in this genome)
1) Pantothenate => D-4'-Phosphopantothenate. ATP + Pantothenate <=> ADP + D-4'-Phosphopantothenate (R03018, EC 2.7.1.33). Catalysed by type III pantothenate kinase: coaX (Cop2CBH44_13160).
2) D-4'-Phosphopantothenate => (R)-4'-Phosphopantothenoyl-L-cysteine. CTP + D-4'-Phosphopantothenate + L-Cysteine <=> CMP + Diphosphate + (R)-4'-Phosphopantothenoyl-L-cysteine (R04231, EC 6.3.2.5). Catalysed by phosphopantothenoylcysteine decarboxylase / phosphopantothenate---cysteine ligase: Cop2CBH44_14130.
3) (R)-4'-Phosphopantothenoyl-L-cysteine => Pantetheine 4'-phosphate. (R)-4'-Phosphopantothenoyl-L-cysteine <=> Pantetheine 4'-phosphate + CO2 (R03269, EC 4.1.1.36). Catalysed by phosphopantothenoylcysteine decarboxylase / phosphopantothenate---cysteine ligase: Cop2CBH44_14130.
4) Pantetheine 4'-phosphate => Dephospho-CoA. ATP + Pantetheine 4'-phosphate <=> Diphosphate + Dephospho-CoA (R03035, EC 2.7.7.3). Catalysed by pantetheine-phosphate adenylyltransferase: coaD (Cop2CBH44_23640).
5) Dephospho-CoA => CoA. ATP + Dephospho-CoA <=> ADP + CoA (R00130, EC 2.7.1.24). Catalysed by dephospho-CoA kinase: coaE (Cop2CBH44_08040).

## Biotin biosynthesis, pimeloyl-ACP/CoA => biotin (module M00123, complete in this genome)
1) Pimeloyl-[acyl-carrier protein] => 8-Amino-7-oxononanoate. Pimeloyl-[acyl-carrier protein] + L-Alanine <=> 8-Amino-7-oxononanoate + Acyl-carrier protein + CO2 (R10124, EC 2.3.1.47). Catalysed by 8-amino-7-oxononanoate synthase: Cop2CBH44_06290, Cop2CBH44_27730.
2) New starting compound: Pimeloyl-CoA => 8-Amino-7-oxononanoate. Pimeloyl-CoA + L-Alanine <=> 8-Amino-7-oxononanoate + CoA + CO2 (R03210, EC 2.3.1.47). Catalysed by 8-amino-7-oxononanoate synthase: Cop2CBH44_06290, Cop2CBH44_27730.
3) 8-Amino-7-oxononanoate => 7,8-Diaminononanoate. S-Adenosyl-L-methionine + 8-Amino-7-oxononanoate <=> S-Adenosyl-4-methylthio-2-oxobutanoate + 7,8-Diaminononanoate (R03231, EC 2.6.1.62). Catalysed by adenosylmethionine---8-amino-7-oxononanoate aminotransferase: Cop2CBH44_06280.
4) 7,8-Diaminononanoate => Dethiobiotin. ATP + 7,8-Diaminononanoate + CO2 <=> ADP + Orthophosphate + Dethiobiotin (R03182, EC 6.3.3.3). Catalysed by dethiobiotin synthetase: bioD (Cop2CBH44_06320).
5) Dethiobiotin => Biotin. Dethiobiotin + Sulfur donor + 2 S-Adenosyl-L-methionine + 2 e- + 2 H+ <=> Biotin + 2 L-Methionine + 2 5'-Deoxyadenosine (R01078, EC 2.8.1.6). Catalysed by biotin synthase: Cop2CBH44_06270.

## C1-unit interconversion, prokaryotes (module M00140, complete in this genome)
1) Tetrahydrofolate => 5,10-Methylenetetrahydrofolate. 5,10-Methylenetetrahydrofolate + Glycine + H2O <=> Tetrahydrofolate + L-Serine (R00945, EC 2.1.2.1). Catalysed by glycine hydroxymethyltransferase: glyA (Cop2CBH44_29600).
2) 5,10-Methylenetetrahydrofolate <=> 5,10-Methenyltetrahydrofolate. 5,10-Methylenetetrahydrofolate + NADP+ <=> 5,10-Methenyltetrahydrofolate + NADPH (R01220, EC 1.5.1.5). Catalysed by methylenetetrahydrofolate dehydrogenase (NADP+) / methenyltetrahydrofolate cyclohydrolase: folD (Cop2CBH44_30760).
3) 5,10-Methenyltetrahydrofolate <=> 10-Formyltetrahydrofolate. 5,10-Methenyltetrahydrofolate + H2O <=> 10-Formyltetrahydrofolate + H+ (R01655, EC 3.5.4.9). Catalysed by methylenetetrahydrofolate dehydrogenase (NADP+) / methenyltetrahydrofolate cyclohydrolase: folD.
4) 10-Formyltetrahydrofolate => Tetrahydrofolate. Tetrahydrofolate + Formate + ATP <=> ADP + Orthophosphate + 10-Formyltetrahydrofolate (R00943, EC 6.3.4.3). Catalysed by formate--tetrahydrofolate ligase: fhs (Cop2CBH44_05300).

## Pimeloyl-ACP biosynthesis, BioC-BioH pathway, malonyl-ACP => pimeloyl-ACP (module M00572, partly present)
1) Malonyl-[acyl-carrier protein] => Malonyl-[acp] methyl ester. S-Adenosyl-L-methionine + Malonyl-[acyl-carrier protein] <=> S-Adenosyl-L-homocysteine + Malonyl-[acp] methyl ester (R09543, EC 2.1.1.197). Catalysed by malonyl-CoA O-methyltransferase: bioC (Cop2CBH44_06310).
2) Malonyl-[acp] methyl ester => 3-Ketoglutaryl-[acp] methyl ester. Malonyl-[acp] methyl ester + Malonyl-[acyl-carrier protein] <=> 3-Ketoglutaryl-[acp] methyl ester + CO2 + Acyl-carrier protein (R10115, EC 2.3.1.179). Catalysed by 3-oxoacyl-[acyl-carrier-protein] synthase II: Cop2CBH44_24130.
3) 3-Ketoglutaryl-[acp] methyl ester => 3-Hydroxyglutaryl-[acp] methyl ester. 3-Ketoglutaryl-[acp] methyl ester + NADPH + H+ <=> 3-Hydroxyglutaryl-[acp] methyl ester + NADP+ (R10116, EC 1.1.1.100). Catalysed by 3-oxoacyl-[acyl-carrier protein] reductase: Cop2CBH44_07320.
4) 3-Hydroxyglutaryl-[acp] methyl ester => Enoylglutaryl-[acp] methyl ester. Reaction R10117. No gene is listed for this step.
5) Enoylglutaryl-[acp] methyl ester => Glutaryl-[acp] methyl ester. Enoylglutaryl-[acp] methyl ester + NADPH + H+ <=> Glutaryl-[acp] methyl ester + NADP+ (R10118, EC 1.3.1.10). Catalysed by enoyl-[acyl-carrier protein] reductase I: Cop2CBH44_19030.
6) Glutaryl-[acp] methyl ester => 3-Ketopimeloyl-[acp] methyl ester. Glutaryl-[acp] methyl ester + Malonyl-[acyl-carrier protein] <=> 3-Ketopimeloyl-[acp] methyl ester + CO2 + Acyl-carrier protein (R10119, EC 2.3.1.179). Catalysed by 3-oxoacyl-[acyl-carrier-protein] synthase II: Cop2CBH44_24130.
7) 3-Ketopimeloyl-[acp] methyl ester => 3-Hydroxypimeloyl-[acp] methyl ester. 3-Ketopimeloyl-[acp] methyl ester + NADPH + H+ <=> 3-Hydroxypimeloyl-[acp] methyl ester + NADP+ (R10120, EC 1.1.1.100). Catalysed by 3-oxoacyl-[acyl-carrier protein] reductase: Cop2CBH44_07320.
8) 3-Hydroxypimeloyl-[acp] methyl ester => Enoylpimeloyl-[acp] methyl ester. Reaction R10121. No gene is listed for this step.
9) Enoylpimeloyl-[acp] methyl ester => Pimeloyl-[acyl-carrier protein] methyl ester. Enoylpimeloyl-[acp] methyl ester + NADPH + H+ <=> Pimeloyl-[acyl-carrier protein] methyl ester + NADP+ (R10122, EC 1.3.1.10). Catalysed by enoyl-[acyl-carrier protein] reductase I: Cop2CBH44_19030.
10) Pimeloyl-[acyl-carrier protein] methyl ester => Pimeloyl-[acyl-carrier protein]. Pimeloyl-[acyl-carrier protein] methyl ester + H2O <=> Pimeloyl-[acyl-carrier protein] + Methanol (R09725, EC 3.1.1.85). Catalysed by pimeloyl-[acyl-carrier protein] methyl ester esterase: Cop2CBH44_06300.

## Thiamine biosynthesis, prokaryotes, AIR (+ DXP/tyrosine) => TMP/TPP (module M00127, partly present)
1) Sulfur-carrier protein => Adenylyl-[sulfur-carrier protein]. Reaction R07459. No gene is listed for this step.
2) Adenylyl-[sulfur-carrier protein] => Thiocarboxy-[sulfur-carrier protein]. Reaction R07461. No gene is listed for this step.
3) New starting compound: L-Tyrosine => Iminoglycine. L-Tyrosine + S-Adenosyl-L-methionine + Reduced acceptor <=> Iminoglycine + 4-Cresol + 5'-Deoxyadenosine + L-Methionine + Acceptor (R10246, EC 4.1.99.19). Catalysed by 2-iminoacetate synthase: Cop2CBH44_00180.
4) 1-Deoxy-D-xylulose 5-phosphate + Iminoglycine + Thiocarboxy-[sulfur-carrier protein] => 2-[(2R,5Z)-2-Carboxy-4-methylthiazol-5(2H)-ylidene]ethyl phosphate. 1-Deoxy-D-xylulose 5-phosphate + Iminoglycine + Thiocarboxy-[sulfur-carrier protein] <=> 2-[(2R,5Z)-2-Carboxy-4-methylthiazol-5(2H)-ylidene]ethyl phosphate + Sulfur-carrier protein + 2 H2O (R10247, EC 2.8.1.10). Catalysed by thiazole synthase: thiG (Cop2CBH44_00160).
5) 2-[(2R,5Z)-2-Carboxy-4-methylthiazol-5(2H)-ylidene]ethyl phosphate => 2-(2-Carboxy-4-methylthiazol-5-yl)ethyl phosphate. Reaction R09977. No gene is listed for this step.
6) New starting compound: Aminoimidazole ribotide => 4-Amino-2-methyl-5-(phosphooxymethyl)pyrimidine. Aminoimidazole ribotide + S-Adenosyl-L-methionine <=> 4-Amino-2-methyl-5-(phosphooxymethyl)pyrimidine + 5'-Deoxyadenosine + L-Methionine + Formate + CO (R03472, EC 4.1.99.17). Catalysed by phosphomethylpyrimidine synthase: thiC (Cop2CBH44_00170).
7) 4-Amino-2-methyl-5-(phosphooxymethyl)pyrimidine => 4-Amino-5-hydroxymethyl-2-methylpyrimidine diphosphate. ATP + 4-Amino-2-methyl-5-(phosphooxymethyl)pyrimidine <=> ADP + 4-Amino-5-hydroxymethyl-2-methylpyrimidine diphosphate (R04509, EC 2.7.4.7). Catalysed by hydroxymethylpyrimidine/phosphomethylpyrimidine kinase: Cop2CBH44_00110.
8) 4-Amino-5-hydroxymethyl-2-methylpyrimidine diphosphate + 2-(2-Carboxy-4-methylthiazol-5-yl)ethyl phosphate => Thiamin monophosphate. 4-Amino-5-hydroxymethyl-2-methylpyrimidine diphosphate + 2-(2-Carboxy-4-methylthiazol-5-yl)ethyl phosphate <=> Thiamin monophosphate + Diphosphate + CO2 (R10712, EC 2.5.1.3). Catalysed by thiamine-phosphate pyrophosphorylase: Cop2CBH44_00130, thiE (Cop2CBH44_00140).
9) Thiamin monophosphate => Thiamin diphosphate. ATP + Thiamin monophosphate <=> ADP + Thiamin diphosphate (R00617, EC 2.7.4.16). Catalysed by thiamine-monophosphate kinase: thiL (Cop2CBH44_01170).

## Menaquinone biosynthesis, chorismate (+ polyprenyl-PP) => menaquinol (module M00116, partly present)
1) Chorismate <=> Isochorismate. Reaction R01717. No gene is listed for this step.
2) Isochorismate => 2-Succinyl-5-enolpyruvyl-6-hydroxy-3-cyclohexene-1-carboxylate. Isochorismate + 2-Oxoglutarate <=> 2-Succinyl-5-enolpyruvyl-6-hydroxy-3-cyclohexene-1-carboxylate + CO2 (R08165, EC 2.2.1.9). Catalysed by 2-succinyl-5-enolpyruvyl-6-hydroxy-3-cyclohexene-1-carboxylate synthase: menD (Cop2CBH44_15650).
3) 2-Succinyl-5-enolpyruvyl-6-hydroxy-3-cyclohexene-1-carboxylate => (1R,6R)-6-Hydroxy-2-succinylcyclohexa-2,4-diene-1-carboxylate. Reaction R08166. No gene is listed for this step.
4) (1R,6R)-6-Hydroxy-2-succinylcyclohexa-2,4-diene-1-carboxylate => 2-Succinylbenzoate. 2-Succinylbenzoate + H2O <=> (1R,6R)-6-Hydroxy-2-succinylcyclohexa-2,4-diene-1-carboxylate (R04031, EC 4.2.1.113). Catalysed by o-succinylbenzoate synthase: menC (Cop2CBH44_15570).
5) 2-Succinylbenzoate => 2-Succinylbenzoyl-CoA. ATP + 2-Succinylbenzoate + CoA <=> AMP + Diphosphate + 2-Succinylbenzoyl-CoA (R04030, EC 6.2.1.26). Catalysed by o-succinylbenzoate---CoA ligase: Cop2CBH44_15560.
6) 2-Succinylbenzoyl-CoA => 1,4-Dihydroxy-2-naphthoyl-CoA. 2-Succinylbenzoyl-CoA <=> 1,4-Dihydroxy-2-naphthoyl-CoA + H2O (R07263, EC 4.1.3.36). Catalysed by naphthoate synthase: menB (Cop2CBH44_15580).
7) 1,4-Dihydroxy-2-naphthoyl-CoA => 1,4-Dihydroxy-2-naphthoate. Reaction R07262. No gene is listed for this step.
8) 1,4-Dihydroxy-2-naphthoate + all-trans-Polyprenyl diphosphate => Demethylmenaquinol. all-trans-Polyprenyl diphosphate + 1,4-Dihydroxy-2-naphthoate <=> Demethylmenaquinol + Diphosphate + CO2 (R10757, EC 2.5.1.74). Catalysed by 1,4-dihydroxy-2-naphthoate polyprenyltransferase: menA (Cop2CBH44_14660).
9) Demethylmenaquinol => Menaquinol. Demethylmenaquinol + S-Adenosyl-L-methionine <=> Menaquinol + S-Adenosyl-L-homocysteine (R09736, EC 2.1.1.163). Catalysed by demethylmenaquinone methyltransferase / 2-methoxy-6-polyprenyl-1,4-benzoquinol methylase: menG (Cop2CBH44_12540).

## Pantothenate biosynthesis, valine/L-aspartate => pantothenate (module M00119, partly present)
1) L-Valine <=> 3-Methyl-2-oxobutanoic acid. L-Valine + 2-Oxoglutarate <=> 3-Methyl-2-oxobutanoic acid + L-Glutamate (R01214, EC 2.6.1.42). Catalysed by branched-chain amino acid aminotransferase: Cop2CBH44_30350.
2) 3-Methyl-2-oxobutanoic acid => 2-Dehydropantoate. 5,10-Methylenetetrahydrofolate + 3-Methyl-2-oxobutanoic acid + H2O <=> Tetrahydrofolate + 2-Dehydropantoate (R01226, EC 2.1.2.11). Catalysed by 3-methyl-2-oxobutanoate hydroxymethyltransferase: panB (Cop2CBH44_19530).
3) 2-Dehydropantoate => (R)-Pantoate. Reaction R02472. No gene is listed for this step.
4) New starting compound: L-Aspartate => beta-Alanine. L-Aspartate <=> beta-Alanine + CO2 (R00489, EC 4.1.1.11). Catalysed by aspartate 1-decarboxylase: panD (Cop2CBH44_15500).
5) (R)-Pantoate + beta-Alanine => Pantothenate. ATP + (R)-Pantoate + beta-Alanine <=> AMP + Diphosphate + Pantothenate (R02473, EC 6.3.2.1). Catalysed by pantoate--beta-alanine ligase: panC (Cop2CBH44_15510).

## Adenine ribonucleotide biosynthesis, IMP => ADP,ATP (module M00049, partly present)
1) IMP => N6-(1,2-Dicarboxyethyl)-AMP. GTP + IMP + L-Aspartate <=> GDP + Orthophosphate + N6-(1,2-Dicarboxyethyl)-AMP (R01135, EC 6.3.4.4). Catalysed by adenylosuccinate synthase: purA (Cop2CBH44_04760).
2) N6-(1,2-Dicarboxyethyl)-AMP => AMP. N6-(1,2-Dicarboxyethyl)-AMP <=> Fumarate + AMP (R01083, EC 4.3.2.2). Catalysed by adenylosuccinate lyase: Cop2CBH44_18790.
3) AMP => ADP. ATP + AMP <=> 2 ADP (R00127, EC 2.7.4.3). Catalysed by adenylate kinase: adk (Cop2CBH44_26380).
4) ADP => ATP. Reaction R00331. No gene is listed for this step.

## Pyrimidine ribonucleotide biosynthesis, UMP => UDP/UTP,CDP/CTP (module M00052, partly present)
1) UMP <=> UDP. ATP + UMP <=> ADP + UDP (R00158, EC 2.7.4.22). Catalysed by uridylate kinase: pyrH (Cop2CBH44_30180).
2) UDP <=> UTP. Reaction R00156. No gene is listed for this step.
3) UTP => CTP. ATP + UTP + Ammonia <=> ADP + Orthophosphate + CTP (R00571, EC 6.3.4.2). Catalysed by CTP synthase: pyrG (Cop2CBH44_28500). Alternatively: ATP + UTP + L-Glutamine + H2O <=> ADP + Orthophosphate + CTP + L-Glutamate (R00573, EC 6.3.4.2). Catalysed by CTP synthase: pyrG.
4) CTP <=> CDP. Reaction R00570. No gene is listed for this step.

## Further reactions
L-Glutamate => L-Glutamyl-tRNA(Glu). tRNA(Glu) + L-Glutamate + ATP <=> L-Glutamyl-tRNA(Glu) + Diphosphate + AMP (R05578, EC 6.1.1.17). Catalysed by glutamyl-tRNA synthetase: gltX (Cop2CBH44_25010).
Hydroxymethylbilane => Uroporphyrinogen III. Hydroxymethylbilane <=> Uroporphyrinogen III + H2O (R03165, EC 4.2.1.75). Catalysed by uroporphyrinogen-III synthase: Cop2CBH44_23420.
2-Methoxy-6-all-trans-polyprenyl-1,4-benzoquinol => 5-Methoxy-2-methyl-3-(all-trans-polyprenyl)benzene-1,4-diol. S-Adenosyl-L-methionine + 2-Methoxy-6-all-trans-polyprenyl-1,4-benzoquinol <=> S-Adenosyl-L-homocysteine + 5-Methoxy-2-methyl-3-(all-trans-polyprenyl)benzene-1,4-diol (R09737, EC 2.1.1.201). Catalysed by demethylmenaquinone methyltransferase / 2-methoxy-6-polyprenyl-1,4-benzoquinol methylase: menG.
Cob(II)yrinate a,c diamide => Adenosyl cobyrinate a,c diamide. 2 ATP + 2 Cob(II)yrinate a,c diamide + [Reduced NADPH---hemoprotein reductase] <=> 2 Triphosphate + 2 Adenosyl cobyrinate a,c diamide + [Oxidized NADPH---hemoprotein reductase] (R12184, EC 2.5.1.17). Catalysed by cob(I)alamin adenosyltransferase: Cop2CBH44_24340.
D-Fructose 6-phosphate => D-Mannose 6-phosphate. D-Mannose 6-phosphate <=> D-Fructose 6-phosphate (R00772, EC 5.3.1.8). Catalysed by mannose-6-phosphate isomerase: Cop2CBH44_07640.
UDP-glucose => UDP-glucuronate. UDP-glucose + H2O + 2 NAD+ <=> UDP-glucuronate + 2 NADH + 2 H+ (R00286, EC 1.1.1.22). Catalysed by UDPglucose 6-dehydrogenase: ugd (Cop2CBH44_29540), Cop2CBH44_31380.
beta-D-Glucuronoside => D-Glucuronate. H2O + beta-D-Glucuronoside <=> D-Glucuronate + Alcohol (R01478, EC 3.2.1.31). Catalysed by beta-glucuronidase: Cop2CBH44_09190.
4-Phospho-D-erythronate <=> 2-Oxo-3-hydroxy-4-phosphobutanoate. 4-Phospho-D-erythronate + NAD+ <=> 2-Oxo-3-hydroxy-4-phosphobutanoate + NADH + H+ (R04210, EC 1.1.1.290). Catalysed by erythronate-4-phosphate dehydrogenase: pdxB (Cop2CBH44_24100).
2-Oxo-3-hydroxy-4-phosphobutanoate <=> O-Phospho-4-hydroxy-L-threonine. O-Phospho-4-hydroxy-L-threonine + 2-Oxoglutarate <=> 2-Oxo-3-hydroxy-4-phosphobutanoate + L-Glutamate (R05085, EC 2.6.1.52). Catalysed by phosphoserine aminotransferase: serC (Cop2CBH44_32060).
3-Amino-2-oxopropyl phosphate => Pyridoxine phosphate. 3-Amino-2-oxopropyl phosphate + 1-Deoxy-D-xylulose 5-phosphate <=> Pyridoxine phosphate + Orthophosphate + 2 H2O (R05838, EC 2.6.99.2). Catalysed by pyridoxine 5-phosphate synthase: pdxJ (Cop2CBH44_19170).
Thiamin monophosphate => Thiamine. Thiamin monophosphate + H2O <=> Thiamine + Orthophosphate (R02135, EC 3.1.3.1). Catalysed by alkaline phosphatase: Cop2CBH44_02100, Cop2CBH44_09690, Cop2CBH44_21980.
GTP => (8S)-3',8-Cyclo-7,8-dihydroguanosine 5'-triphosphate. GTP + S-Adenosyl-L-methionine + Reduced acceptor <=> (8S)-3',8-Cyclo-7,8-dihydroguanosine 5'-triphosphate + 5'-Deoxyadenosine + L-Methionine + Acceptor (R09394, EC 4.1.99.22). Catalysed by GTP 3',8-cyclase: Cop2CBH44_13030.
3-Aminopropanal => beta-Alanine. 3-Aminopropanal + NAD+ + H2O <=> beta-Alanine + NADH + H+ (R00904, EC 1.2.1.3). Catalysed by aldehyde dehydrogenase (NAD+): aldH (Cop2CBH44_00670).
8-Amino-7-(carboxyamino)nonanoate => Dethiobiotin. 8-Amino-7-(carboxyamino)nonanoate + ATP <=> Dethiobiotin + ADP + Orthophosphate (R12934, EC 6.3.3.3). Catalysed by dethiobiotin synthetase: bioD.
Chorismate => 4-Amino-4-deoxychorismate. Chorismate + L-Glutamine <=> 4-Amino-4-deoxychorismate + L-Glutamate (R01716, EC 2.6.1.85). Catalysed by para-aminobenzoate synthetase component I: Cop2CBH44_18510.
4-Amino-4-deoxychorismate => 4-Aminobenzoate. 4-Amino-4-deoxychorismate <=> 4-Aminobenzoate + Pyruvate (R05553, EC 4.1.3.38). Catalysed by 4-amino-4-deoxychorismate lyase: Cop2CBH44_18520.
Phylloquinone => Phylloquinol. Phylloquinone + NADH + H+ <=> Phylloquinol + NAD+ (R03816, EC 1.6.5.2). Catalysed by NAD(P)H dehydrogenase (quinone): Cop2CBH44_07020.
GTP => 7,8-Dihydroneopterin 3'-triphosphate. GTP + H2O <=> 7,8-Dihydroneopterin 3'-triphosphate + Formate (R00424, EC 3.5.4.16). Catalysed by GTP cyclohydrolase IA: folE.
7,8-Dihydroneopterin 3'-triphosphate => 6-Pyruvoyltetrahydropterin. 7,8-Dihydroneopterin 3'-triphosphate <=> 6-Pyruvoyltetrahydropterin + Triphosphate (R04286, EC 4.2.3.12). Catalysed by 6-pyruvoyltetrahydropterin/6-carboxytetrahydropterin synthase: Cop2CBH44_06370.
4-Methyl-5-(2-phosphooxyethyl)thiazole + 4-Amino-5-hydroxymethyl-2-methylpyrimidine diphosphate => Thiamin monophosphate. 4-Amino-5-hydroxymethyl-2-methylpyrimidine diphosphate + 4-Methyl-5-(2-phosphooxyethyl)thiazole <=> Diphosphate + Thiamin monophosphate (R03223, EC 2.5.1.3). Catalysed by thiamine-phosphate pyrophosphorylase: Cop2CBH44_00130, thiE.
Menaquinone => Menaquinol. Menaquinone + H+ + NADH <=> Menaquinol + NAD+ (R02964, EC 1.6.5.2). Catalysed by NAD(P)H dehydrogenase (quinone): Cop2CBH44_07020.
NAD+ => NADP+. ATP + NAD+ <=> ADP + NADP+ (R00104, EC 2.7.1.23). Catalysed by NAD+ kinase: nadK (Cop2CBH44_19150).
Dihydrofolate <=> Folate. Dihydrofolate + NAD+ <=> Folate + NADH + H+ (R02235, EC 1.5.1.3). Catalysed by dihydrofolate reductase: Cop2CBH44_30080.
Folate => Tetrahydrofolate. Tetrahydrofolate + 2 NAD+ <=> Folate + 2 NADH + 2 H+ (R00937, EC 1.5.1.3). Catalysed by dihydrofolate reductase: Cop2CBH44_30080.
Tetrahydrofolate <=> THF-L-glutamate. ATP + Tetrahydrofolate + L-Glutamate <=> ADP + Orthophosphate + THF-L-glutamate (R00942, EC 6.3.2.17). Catalysed by dihydrofolate synthase / folylpolyglutamate synthase: Cop2CBH44_10260.
Folate => Tetrahydrofolate. Tetrahydrofolate + 2 NADP+ <=> Folate + 2 NADPH + 2 H+ (R00940, EC 1.5.1.3). Catalysed by dihydrofolate reductase: Cop2CBH44_30080.
Dihydrofolate <=> Folate. Dihydrofolate + NADP+ <=> Folate + NADPH + H+ (R02236, EC 1.5.1.3). Catalysed by dihydrofolate reductase: Cop2CBH44_30080.
4-Amino-5-hydroxymethyl-2-methylpyrimidine => 4-Amino-2-methyl-5-(phosphooxymethyl)pyrimidine. ATP + 4-Amino-5-hydroxymethyl-2-methylpyrimidine <=> ADP + 4-Amino-2-methyl-5-(phosphooxymethyl)pyrimidine (R03471, EC 2.7.1.49). Catalysed by hydroxymethylpyrimidine/phosphomethylpyrimidine kinase: Cop2CBH44_00110.
L-Methionine => S-Adenosyl-L-methionine. Orthophosphate + Diphosphate + S-Adenosyl-L-methionine <=> ATP + L-Methionine + H2O (R00177, EC 2.5.1.6). Catalysed by S-adenosylmethionine synthetase: metK (Cop2CBH44_22650).
Cob(I)alamin => Cobamide coenzyme. ATP + Cob(I)alamin <=> Triphosphate + Cobamide coenzyme (R01492, EC 2.5.1.17). Catalysed by cob(I)alamin adenosyltransferase: Cop2CBH44_24340.
7,8-Dihydrobiopterin => Tetrahydrobiopterin. Tetrahydrobiopterin + NADP+ <=> 7,8-Dihydrobiopterin + NADPH + H+ (R11765, EC 1.5.1.3). Catalysed by dihydrofolate reductase: Cop2CBH44_30080.
THF-polyglutamate <=> THF-polyglutamate. ATP + THF-polyglutamate(n) + L-Glutamate <=> ADP + Orthophosphate + THF-polyglutamate(n+1) (R04241, EC 6.3.2.17). Catalysed by dihydrofolate synthase / folylpolyglutamate synthase: Cop2CBH44_10260.

## Modules complete in this genome
Riboflavin biosynthesis, plants and bacteria, GTP => riboflavin/FMN/FAD (M00125)
Tetrahydrofolate biosynthesis, GTP => THF (M00126)
De novo pyrimidine biosynthesis, glutamine (+ PRPP) => UMP (M00051)
C1-unit interconversion, prokaryotes (M00140)
NAD biosynthesis, aspartate => quinolinate => NAD (M00115)
Coenzyme A biosynthesis, pantothenate => CoA (M00120)
Biotin biosynthesis, pimeloyl-ACP/CoA => biotin (M00123)
